1033741.6 (emmamglass/ProbioticsAndWomensHealth): D-Alanine metabolism
Organism: Microvirga massiliensis
4 reactions and 6 genes.
The model file names no subsystems; reactions are grouped by the subsystem or pathway that their identifiers have in BiGG, VMH, KEGG or MetaCyc, so a group may be only a fragment of its pathway.
The model names genes by KEGG entries, such as cdq:BOQ54_07950. These are probably homologs, not this organism's own genes.

1. ALAR, EC 5.1.1.1
   L-Alanine <=> D-Alanine  (cytosol)
   Genes: cdq:BOQ54_07950

2. ALAALAr, EC 6.3.2.4
   ATP + 2 D-Alanine => ADP + Phosphate + H+ + Ala-Ala  (cytosol)
   Genes: mico:GDR74_13345 or mmn:midi_01206

3. D-Alanine:poly(ribitol phosphate) ligase (AMP-forming), EC 6.1.1.13
   (Ribitol phosphate)n + ATP + D-Alanine <=> O-D-Alanyl-poly(ribitol phosphate) + PPi + AMP + H+  (cytosol)
   Genes: strr:EKD16_15765

4. D-Alanine Aminotransferase, EC 2.6.1.21
   2-Oxoglutarate + D-Alanine <=> Pyruvate + D-Glutamate  (cytosol)
   Genes: shum:STHU_25910 or moc:BB934_17730